Lactobacillus agilis strain UMNLA2 (Tjmoutinho/Lactobacillus): Peptidoglycan biosynthesis
Organism: Ligilactobacillus agilis
7 reactions and 6 genes.
The model file names no subsystems; reactions are grouped by the subsystem or pathway that their identifiers have in BiGG, VMH, KEGG or MetaCyc, so a group may be only a fragment of its pathway.

reaction | equation | compartment | EC | gene rule | PMID
UDP-N-acetylmuramoyl-L-alanyl-D-glutamate:L-lysine gamma-ligase (ADP-forming) | ATP + L-Lysine + UDP-N-acetylmuramoyl-L-alanyl-D-glutamate <-> ADP + Phosphate + H+ + UDP-N-acetylmuramoyl-L-alanyl-D-glutamyl-L-lysine | cytosol | 6.3.2.7 | 1601_._15_._peg_._1720 | -
Undecaprenyl-diphosphate phosphohydrolase | H2O + Bactoprenyl diphosphate -> Phosphate + 2 H+ + Undecaprenylphosphate | cytosol | 3.6.1.27 | 1601_._15_._peg_._2134 or 1601_._15_._peg_._226 | -
UDPMurAc(oyl-L-Ala-D-gamma-Glu-L-Lys-D-Ala-D-Ala):undecaprenyl-phosphate phospho-N-acetylmuramoyl-pentapeptide-transferase | Undecaprenylphosphate + UDPMurAc(oyl-L-Ala-D-gamma-Glu-L-Lys-D-Ala-D-Ala) <-> UMP + MurAc(oyl-L-Ala-D-gamma-Glu-L-Lys-D-Ala-D-Ala)-diphospho- undecaprenol | cytosol | 2.7.8.13 | 1601_._15_._peg_._110 | -
UDP-N-acetylmuramoyl-L-alanyl-gamma-D-glutamyl-meso-2,6-diaminopimeloyl-D-alanyl-D-alanine:undecaprenyl-phosphate phospho-N-acetylmuramoyl-pentapeptide-transferase | Undecaprenylphosphate + UDP-N-acetylmuramoyl-L-alanyl-D-glutamyl-6-carboxy-L-lysyl-D-alanyl- D-alanine <-> UMP + Undecaprenyl-diphospho-N-acetylmuramoyl-L-alanyl-D-glutamyl-meso-2-6-diaminopimeloyl-D-alanyl-D-alanine | cytosol | 2.7.8.13 | 1601_._15_._peg_._110 | -
UDP-N-acetyl-D-glucosamine:undecaprenyl-diphospho-N-acetylmuramoyl-L-alanyl-gamma-D-glutamyl-meso-2,6-diaminopimeloyl-D-alanyl-D-alanine 4-beta-N-acetylglucosaminlytransferase | UDP-N-acetylglucosamine + Undecaprenyl-diphospho-N-acetylmuramoyl-L-alanyl-D-glutamyl-meso-2-6-diaminopimeloyl-D-alanyl-D-alanine <-> UDP + Undecaprenyl-diphospho-N-acetylmuramoyl--N-acetylglucosamine-L-ala-D-glu-meso-2-6-diaminopimeloyl-D-ala-D-ala | cytosol | 2.4.1.227 | 1601_._15_._peg_._108 | -
UDP-N-acetyl-D-glucosamine:N-acetyl-alpha-D-muramyl(oyl-L-Ala-gamma-D-Glu-L-Lys-D-Ala-D-Ala)-diphosphoundecaprenol 4-beta-N-acetylglucosaminlytransferase | UDP-N-acetylglucosamine + MurAc(oyl-L-Ala-D-gamma-Glu-L-Lys-D-Ala-D-Ala)-diphospho- undecaprenol <-> UDP + Undecaprenyl-diphospho-N-acetylmuramoyl-(N-acetylglucosamine)-L-alanyl-gamma-D-glutamyl-L-lysyl-D-alanyl-D-alanine | cytosol | 2.4.1.227 | 1601_._15_._peg_._108 | -
Undecaprenyl-diphospho-N-acetylmuramoyl-(N-acetylglucosamine)-L-alanyl-gamma-D-glutamyl-L-lysyl-D-alanyl-D-alanine:ammonia ligase (ADP-forming) | ATP + NH3 + Undecaprenyl-diphospho-N-acetylmuramoyl-(N-acetylglucosamine)-L-alanyl-gamma-D-glutamyl-L-lysyl-D-alanyl-D-alanine -> ADP + Phosphate + H+ + Undecaprenyl-diphospho-N-acetylmuramoyl-(N-acetylglucosamine)-L-alanyl-D-isoglutaminyl-L-lysyl-D-alanyl-D-alanine | cytosol | 6.3.5.- | 1601_._15_._peg_._1709 | -